fatty acid biosynthesis initiation I in an organism or community that the file does not name
Subsystem of bin_140 (David-Lee86/min-com-choc), a genome-scale metabolic model of an organism or community that the file does not name. It holds 3 reactions and 8 genes.

1. RXN0-5055
   acetyl-CoA + a [carboxyl-carrier protein dimer]-N6-carboxybiotinyl-L-lysine => malonyl-CoA + a [biotin carboxyl-carrier-protein dimer]-N6-biotinyl-L-lysine  (cytosol)
   Genes: (bin_140_contig10_2431_2721_+) or (bin_140_contig10_3263_4045_+) or (bin_140_contig10_2718_3263_+)

2. malonyl-ACP:[acyl-carrier-protein] transferase
   malonyl-CoA + a soluble [acyl-carrier protein] => CoA + a malonyl-[acp]  (cytosol)
   Genes: bin_140_contig84_791_1468_-

3. beta-ketoacyl-ACP synthase (2)
   acetyl-CoA + a malonyl-[acp] + H+ => an acetoacetyl-[acp] + CoA + CO2  (cytosol)
   Genes: (bin_140_contig68_119139_119642_+) or (bin_140_contig68_119663_120112_+) or (bin_140_contig84_3206_3694_-) or (bin_140_contig84_2829_3065_-)

Genes: bin_140_contig68_119139_119642_+, bin_140_contig68_119663_120112_+, bin_140_contig84_3206_3694_-, bin_140_contig84_2829_3065_-, bin_140_contig10_2431_2721_+, bin_140_contig10_3263_4045_+, bin_140_contig10_2718_3263_+, bin_140_contig84_791_1468_-